# Fatty acid metabolism - Rhizobium hidalgonense
KEGG pathway rhid01212
Organism: Rhizobium hidalgonense (Prokaryotes > Bacteria > Alphaproteobacteria > Rhizobium)
The steps and any description are KEGG's general ones. This genome's genes are matched to them by orthology.
Class: Pathway map

Fatty acid biosynthesis, elongation (module M00083, complete in this genome)
1) Acetyl-[acyl-carrier protein] + Malonyl-[acyl-carrier protein] => Acetoacetyl-[acp]. Acetyl-[acyl-carrier protein] + Malonyl-[acyl-carrier protein] <=> Acetoacetyl-[acp] + CO2 + Acyl-carrier protein (R04355, EC 2.3.1.179, 2.3.1.41). Catalysed by 3-oxoacyl-[acyl-carrier-protein] synthase I: fabB (FFM81_020560); 3-oxoacyl-[acyl-carrier-protein] synthase II: FFM81_008855, FFM81_008860, fabF (FFM81_010760), fabF (FFM81_013845).
2) Acetoacetyl-[acp] => (3R)-3-Hydroxybutanoyl-[acyl-carrier protein]. (3R)-3-Hydroxybutanoyl-[acyl-carrier protein] + NADP+ <=> Acetoacetyl-[acp] + NADPH + H+ (R04533, EC 1.1.1.100). Catalysed by 3-oxoacyl-[acyl-carrier protein] reductase: FFM81_001500, FFM81_004335, fabG (FFM81_013855), FFM81_014495, FFM81_015620, FFM81_021450, FFM81_024885, FFM81_027375, FFM81_027420, FFM81_028870, FFM81_032530.
3) (3R)-3-Hydroxybutanoyl-[acyl-carrier protein] => But-2-enoyl-[acyl-carrier protein]. (3R)-3-Hydroxybutanoyl-[acyl-carrier protein] <=> But-2-enoyl-[acyl-carrier protein] + H2O (R04428, EC 4.2.1.59). Catalysed by 3-hydroxyacyl-[acyl-carrier protein] dehydratase / trans-2-decenoyl-[acyl-carrier protein] isomerase: fabA (FFM81_020565); 3-hydroxyacyl-[acyl-carrier-protein] dehydratase: FFM81_008850, fabZ (FFM81_011405).
4) But-2-enoyl-[acyl-carrier protein] => Butyryl-[acp]. Butyryl-[acp] + NAD+ <=> But-2-enoyl-[acyl-carrier protein] + NADH + H+ (R04429, EC 1.3.1.9). Catalysed by enoyl-[acyl-carrier protein] reductase I: fabI (FFM81_016325), fabI (FFM81_020555). Alternatively: Butyryl-[acp] + NADP+ <=> But-2-enoyl-[acyl-carrier protein] + NADPH + H+ (R04430, EC 1.3.1.10). Catalysed by enoyl-[acyl-carrier protein] reductase I: fabI.
5) Butyryl-[acp] + Malonyl-[acyl-carrier protein] => 3-Oxohexanoyl-[acp]. Butyryl-[acp] + Malonyl-[acyl-carrier protein] <=> 3-Oxohexanoyl-[acp] + CO2 + Acyl-carrier protein (R04952, EC 2.3.1.179, 2.3.1.41). Catalysed by 3-oxoacyl-[acyl-carrier-protein] synthase I: fabB; 3-oxoacyl-[acyl-carrier-protein] synthase II: FFM81_008855, FFM81_008860, fabF.
6) 3-Oxohexanoyl-[acp] => (3R)-3-Hydroxyhexanoyl-[acyl-carrier protein]. (3R)-3-Hydroxyhexanoyl-[acyl-carrier protein] + NADP+ <=> 3-Oxohexanoyl-[acp] + NADPH + H+ (R04953, EC 1.1.1.100). Catalysed by 3-oxoacyl-[acyl-carrier protein] reductase: FFM81_001500, FFM81_004335, fabG, FFM81_014495, FFM81_015620, FFM81_021450, FFM81_024885, FFM81_027375, FFM81_027420, FFM81_028870, FFM81_032530.
7) (3R)-3-Hydroxyhexanoyl-[acyl-carrier protein] => trans-Hex-2-enoyl-[acp]. (3R)-3-Hydroxyhexanoyl-[acyl-carrier protein] <=> trans-Hex-2-enoyl-[acp] + H2O (R04954, EC 4.2.1.59). Catalysed by 3-hydroxyacyl-[acyl-carrier protein] dehydratase / trans-2-decenoyl-[acyl-carrier protein] isomerase: fabA; 3-hydroxyacyl-[acyl-carrier-protein] dehydratase: FFM81_008850, fabZ.
8) trans-Hex-2-enoyl-[acp] => Hexanoyl-[acp]. Hexanoyl-[acp] + NAD+ <=> trans-Hex-2-enoyl-[acp] + NADH + H+ (R04955, EC 1.3.1.9). Catalysed by enoyl-[acyl-carrier protein] reductase I: fabI. Alternatively: Hexanoyl-[acp] + NADP+ <=> trans-Hex-2-enoyl-[acp] + NADPH + H+ (R04956, EC 1.3.1.10). Catalysed by enoyl-[acyl-carrier protein] reductase I: fabI.
9) Hexanoyl-[acp] + Malonyl-[acyl-carrier protein] => 3-Oxooctanoyl-[acp]. Hexanoyl-[acp] + Malonyl-[acyl-carrier protein] <=> 3-Oxooctanoyl-[acp] + CO2 + Acyl-carrier protein (R04957, EC 2.3.1.179, 2.3.1.41). Catalysed by 3-oxoacyl-[acyl-carrier-protein] synthase I: fabB; 3-oxoacyl-[acyl-carrier-protein] synthase II: FFM81_008855, FFM81_008860, fabF.
10) 3-Oxooctanoyl-[acp] => (3R)-3-Hydroxyoctanoyl-[acyl-carrier protein]. (3R)-3-Hydroxyoctanoyl-[acyl-carrier protein] + NADP+ <=> 3-Oxooctanoyl-[acp] + NADPH + H+ (R04536, EC 1.1.1.100). Catalysed by 3-oxoacyl-[acyl-carrier protein] reductase: FFM81_001500, FFM81_004335, fabG, FFM81_014495, FFM81_015620, FFM81_021450, FFM81_024885, FFM81_027375, FFM81_027420, FFM81_028870, FFM81_032530.
11) (3R)-3-Hydroxyoctanoyl-[acyl-carrier protein] => trans-Oct-2-enoyl-[acp]. (3R)-3-Hydroxyoctanoyl-[acyl-carrier protein] <=> trans-Oct-2-enoyl-[acp] + H2O (R04537, EC 4.2.1.59). Catalysed by 3-hydroxyacyl-[acyl-carrier protein] dehydratase / trans-2-decenoyl-[acyl-carrier protein] isomerase: fabA; 3-hydroxyacyl-[acyl-carrier-protein] dehydratase: FFM81_008850, fabZ.
12) trans-Oct-2-enoyl-[acp] => Octanoyl-[acp]. Octanoyl-[acp] + NAD+ <=> trans-Oct-2-enoyl-[acp] + NADH + H+ (R04958, EC 1.3.1.9). Catalysed by enoyl-[acyl-carrier protein] reductase I: fabI. Alternatively: Octanoyl-[acp] + NADP+ <=> trans-Oct-2-enoyl-[acp] + NADPH + H+ (R04959, EC 1.3.1.10). Catalysed by enoyl-[acyl-carrier protein] reductase I: fabI.
13) Octanoyl-[acp] + Malonyl-[acyl-carrier protein] => 3-Oxodecanoyl-[acp]. Octanoyl-[acp] + Malonyl-[acyl-carrier protein] <=> 3-Oxodecanoyl-[acp] + CO2 + Acyl-carrier protein (R04960, EC 2.3.1.179, 2.3.1.41). Catalysed by 3-oxoacyl-[acyl-carrier-protein] synthase I: fabB; 3-oxoacyl-[acyl-carrier-protein] synthase II: FFM81_008855, FFM81_008860, fabF.
14) 3-Oxodecanoyl-[acp] => (3R)-3-Hydroxydecanoyl-[acyl-carrier protein]. (3R)-3-Hydroxydecanoyl-[acyl-carrier protein] + NADP+ <=> 3-Oxodecanoyl-[acp] + NADPH (R04534, EC 1.1.1.100). Catalysed by 3-oxoacyl-[acyl-carrier protein] reductase: FFM81_001500, FFM81_004335, fabG, FFM81_014495, FFM81_015620, FFM81_021450, FFM81_024885, FFM81_027375, FFM81_027420, FFM81_028870, FFM81_032530.
15) (3R)-3-Hydroxydecanoyl-[acyl-carrier protein] => trans-Dec-2-enoyl-[acp]. (3R)-3-Hydroxydecanoyl-[acyl-carrier protein] <=> trans-Dec-2-enoyl-[acp] + H2O (R04535, EC 4.2.1.59). Catalysed by 3-hydroxyacyl-[acyl-carrier protein] dehydratase / trans-2-decenoyl-[acyl-carrier protein] isomerase: fabA; 3-hydroxyacyl-[acyl-carrier-protein] dehydratase: FFM81_008850, fabZ.
16) trans-Dec-2-enoyl-[acp] => Decanoyl-[acp]. Decanoyl-[acp] + NAD+ <=> trans-Dec-2-enoyl-[acp] + NADH + H+ (R04961, EC 1.3.1.9). Catalysed by enoyl-[acyl-carrier protein] reductase I: fabI. Alternatively: Decanoyl-[acp] + NADP+ <=> trans-Dec-2-enoyl-[acp] + NADPH + H+ (R04962, EC 1.3.1.10). Catalysed by enoyl-[acyl-carrier protein] reductase I: fabI.
17) Decanoyl-[acp] + Malonyl-[acyl-carrier protein] => 3-Oxododecanoyl-[acp]. Decanoyl-[acp] + Malonyl-[acyl-carrier protein] <=> 3-Oxododecanoyl-[acp] + CO2 + Acyl-carrier protein (R04963, EC 2.3.1.179, 2.3.1.41). Catalysed by 3-oxoacyl-[acyl-carrier-protein] synthase I: fabB; 3-oxoacyl-[acyl-carrier-protein] synthase II: FFM81_008855, FFM81_008860, fabF.
18) 3-Oxododecanoyl-[acp] => (3R)-3-Hydroxydodecanoyl-[acyl-carrier protein]. (3R)-3-Hydroxydodecanoyl-[acyl-carrier protein] + NADP+ <=> 3-Oxododecanoyl-[acp] + NADPH + H+ (R04964, EC 1.1.1.100). Catalysed by 3-oxoacyl-[acyl-carrier protein] reductase: FFM81_001500, FFM81_004335, fabG, FFM81_014495, FFM81_015620, FFM81_021450, FFM81_024885, FFM81_027375, FFM81_027420, FFM81_028870, FFM81_032530.
19) (3R)-3-Hydroxydodecanoyl-[acyl-carrier protein] => trans-Dodec-2-enoyl-[acp]. (3R)-3-Hydroxydodecanoyl-[acyl-carrier protein] <=> trans-Dodec-2-enoyl-[acp] + H2O (R04965, EC 4.2.1.59). Catalysed by 3-hydroxyacyl-[acyl-carrier protein] dehydratase / trans-2-decenoyl-[acyl-carrier protein] isomerase: fabA; 3-hydroxyacyl-[acyl-carrier-protein] dehydratase: FFM81_008850, fabZ.
20) trans-Dodec-2-enoyl-[acp] => Dodecanoyl-[acyl-carrier protein]. Dodecanoyl-[acyl-carrier protein] + NAD+ <=> trans-Dodec-2-enoyl-[acp] + NADH + H+ (R04724, EC 1.3.1.9). Catalysed by enoyl-[acyl-carrier protein] reductase I: fabI. Alternatively: Dodecanoyl-[acyl-carrier protein] + NADP+ <=> trans-Dodec-2-enoyl-[acp] + NADPH + H+ (R04725, EC 1.3.1.10). Catalysed by enoyl-[acyl-carrier protein] reductase I: fabI.
21) Dodecanoyl-[acyl-carrier protein] + Malonyl-[acyl-carrier protein] => 3-Oxotetradecanoyl-[acp]. Dodecanoyl-[acyl-carrier protein] + Malonyl-[acyl-carrier protein] <=> 3-Oxotetradecanoyl-[acp] + CO2 + Acyl-carrier protein (R04726, EC 2.3.1.179, 2.3.1.41). Catalysed by 3-oxoacyl-[acyl-carrier-protein] synthase I: fabB; 3-oxoacyl-[acyl-carrier-protein] synthase II: FFM81_008855, FFM81_008860, fabF.
22) 3-Oxotetradecanoyl-[acp] => (3R)-3-Hydroxytetradecanoyl-[acyl-carrier protein]. (3R)-3-Hydroxytetradecanoyl-[acyl-carrier protein] + NADP+ <=> 3-Oxotetradecanoyl-[acp] + NADPH + H+ (R04566, EC 1.1.1.100). Catalysed by 3-oxoacyl-[acyl-carrier protein] reductase: FFM81_001500, FFM81_004335, fabG, FFM81_014495, FFM81_015620, FFM81_021450, FFM81_024885, FFM81_027375, FFM81_027420, FFM81_028870, FFM81_032530.
23) (3R)-3-Hydroxytetradecanoyl-[acyl-carrier protein] => trans-Tetradec-2-enoyl-[acp]. (3R)-3-Hydroxytetradecanoyl-[acyl-carrier protein] <=> trans-Tetradec-2-enoyl-[acp] + H2O (R04568, EC 4.2.1.59). Catalysed by 3-hydroxyacyl-[acyl-carrier protein] dehydratase / trans-2-decenoyl-[acyl-carrier protein] isomerase: fabA; 3-hydroxyacyl-[acyl-carrier-protein] dehydratase: FFM81_008850, fabZ.
24) trans-Tetradec-2-enoyl-[acp] => Tetradecanoyl-[acp]. Tetradecanoyl-[acp] + NAD+ <=> trans-Tetradec-2-enoyl-[acp] + NADH + H+ (R04966, EC 1.3.1.9). Catalysed by enoyl-[acyl-carrier protein] reductase I: fabI. Alternatively: Tetradecanoyl-[acp] + NADP+ <=> trans-Tetradec-2-enoyl-[acp] + NADPH + H+ (R04967, EC 1.3.1.10). Catalysed by enoyl-[acyl-carrier protein] reductase I: fabI.
25) Tetradecanoyl-[acp] + Malonyl-[acyl-carrier protein] => 3-Oxohexadecanoyl-[acp]. Tetradecanoyl-[acp] + Malonyl-[acyl-carrier protein] <=> 3-Oxohexadecanoyl-[acp] + CO2 + Acyl-carrier protein (R04968, EC 2.3.1.179, 2.3.1.41). Catalysed by 3-oxoacyl-[acyl-carrier-protein] synthase I: fabB; 3-oxoacyl-[acyl-carrier-protein] synthase II: FFM81_008855, FFM81_008860, fabF.
26) 3-Oxohexadecanoyl-[acp] => (3R)-3-Hydroxypalmitoyl-[acyl-carrier protein]. (3R)-3-Hydroxypalmitoyl-[acyl-carrier protein] + NADP+ <=> 3-Oxohexadecanoyl-[acp] + NADPH + H+ (R04543, EC 1.1.1.100). Catalysed by 3-oxoacyl-[acyl-carrier protein] reductase: FFM81_001500, FFM81_004335, fabG, FFM81_014495, FFM81_015620, FFM81_021450, FFM81_024885, FFM81_027375, FFM81_027420, FFM81_028870, FFM81_032530.
27) (3R)-3-Hydroxypalmitoyl-[acyl-carrier protein] => trans-Hexadec-2-enoyl-[acp]. (3R)-3-Hydroxypalmitoyl-[acyl-carrier protein] <=> trans-Hexadec-2-enoyl-[acp] + H2O (R04544, EC 4.2.1.59). Catalysed by 3-hydroxyacyl-[acyl-carrier protein] dehydratase / trans-2-decenoyl-[acyl-carrier protein] isomerase: fabA; 3-hydroxyacyl-[acyl-carrier-protein] dehydratase: FFM81_008850, fabZ.
28) trans-Hexadec-2-enoyl-[acp] => Hexadecanoyl-[acp]. Hexadecanoyl-[acp] + NAD+ <=> trans-Hexadec-2-enoyl-[acp] + NADH + H+ (R04969, EC 1.3.1.9). Catalysed by enoyl-[acyl-carrier protein] reductase I: fabI. Alternatively: Hexadecanoyl-[acp] + NADP+ <=> trans-Hexadec-2-enoyl-[acp] + NADPH + H+ (R04970, EC 1.3.1.10). Catalysed by enoyl-[acyl-carrier protein] reductase I: fabI.

Fatty acid biosynthesis, initiation (module M00082, complete in this genome)
1) Acetyl-CoA => Malonyl-CoA. ATP + Acetyl-CoA + HCO3- <=> ADP + Orthophosphate + Malonyl-CoA (R00742, EC 6.4.1.2). Catalysed by acetyl-CoA carboxylase, biotin carboxylase subunit: accC (FFM81_011690), accC (FFM81_022135); acetyl-CoA carboxylase carboxyl transferase subunit alpha: FFM81_001760; acetyl-CoA carboxylase carboxyl transferase subunit beta: FFM81_021015; acetyl-CoA carboxylase biotin carboxyl carrier protein: FFM81_011685, FFM81_022130.
2) Malonyl-CoA => Malonyl-[acyl-carrier protein]. Malonyl-CoA + Acyl-carrier protein <=> CoA + Malonyl-[acyl-carrier protein] (R01626, EC 2.3.1.39). Catalysed by [acyl-carrier-protein] S-malonyltransferase: fabD (FFM81_013860).
3) From the substrate of step 1: Acetyl-CoA => Acetyl-[acyl-carrier protein]. Reaction R01624. No gene is listed for this step.
4) Acetyl-[acyl-carrier protein] + Malonyl-[acyl-carrier protein] => Acetoacetyl-[acp]. Reaction R04355 (fabB, FFM81_008855, FFM81_008860, fabF), as in step 1 of module M00083.
Alternative to steps 3-4: Acetyl-CoA + Malonyl-[acyl-carrier protein] => Acetoacetyl-[acp]. Acetyl-CoA + Malonyl-[acyl-carrier protein] <=> Acetoacetyl-[acp] + CoA + CO2 (R10707, EC 2.3.1.180). Catalysed by 3-oxoacyl-[acyl-carrier-protein] synthase III: FFM81_013445.

beta-Oxidation (module M00087, partly present)
1) Palmitoyl-CoA => trans-Hexadec-2-enoyl-CoA. Palmitoyl-CoA + FAD <=> trans-Hexadec-2-enoyl-CoA + FADH2 (R01279, EC 1.3.8.7). Catalysed by acyl-CoA dehydrogenase: FFM81_000610, FFM81_022465.
2) trans-Hexadec-2-enoyl-CoA <=> (S)-3-Hydroxyhexadecanoyl-CoA. (S)-3-Hydroxyhexadecanoyl-CoA <=> trans-Hexadec-2-enoyl-CoA + H2O (R04738, EC 4.2.1.17). Catalysed by enoyl-CoA hydratase: FFM81_019295; 3-hydroxyacyl-CoA dehydrogenase / enoyl-CoA hydratase / 3-hydroxybutyryl-CoA epimerase: FFM81_018175.
3) (S)-3-Hydroxyhexadecanoyl-CoA <=> 3-Oxopalmitoyl-CoA. (S)-3-Hydroxyhexadecanoyl-CoA + NAD+ <=> 3-Oxopalmitoyl-CoA + NADH + H+ (R04737, EC 1.1.1.35). Catalysed by 3-hydroxyacyl-CoA dehydrogenase / enoyl-CoA hydratase / 3-hydroxybutyryl-CoA epimerase: FFM81_018175.
4) 3-Oxopalmitoyl-CoA <=> Tetradecanoyl-CoA + Acetyl-CoA. Reaction R03991. No gene is listed for this step.
5) Tetradecanoyl-CoA => trans-Tetradec-2-enoyl-CoA. Tetradecanoyl-CoA + FAD <=> trans-Tetradec-2-enoyl-CoA + FADH2 (R03990, EC 1.3.8.7). Catalysed by acyl-CoA dehydrogenase: FFM81_000610, FFM81_022465.
6) trans-Tetradec-2-enoyl-CoA <=> (S)-3-Hydroxytetradecanoyl-CoA. (S)-3-Hydroxytetradecanoyl-CoA <=> trans-Tetradec-2-enoyl-CoA + H2O (R04740, EC 4.2.1.17). Catalysed by enoyl-CoA hydratase: FFM81_019295; 3-hydroxyacyl-CoA dehydrogenase / enoyl-CoA hydratase / 3-hydroxybutyryl-CoA epimerase: FFM81_018175.
7) (S)-3-Hydroxytetradecanoyl-CoA <=> 3-Oxotetradecanoyl-CoA. (S)-3-Hydroxytetradecanoyl-CoA + NAD+ <=> 3-Oxotetradecanoyl-CoA + NADH (R04739, EC 1.1.1.35). Catalysed by 3-hydroxyacyl-CoA dehydrogenase / enoyl-CoA hydratase / 3-hydroxybutyryl-CoA epimerase: FFM81_018175.
8) 3-Oxotetradecanoyl-CoA <=> Lauroyl-CoA + Acetyl-CoA. Reaction R03858. No gene is listed for this step.
9) Lauroyl-CoA => 2-trans-Dodecenoyl-CoA. Lauroyl-CoA + FAD <=> 2-trans-Dodecenoyl-CoA + FADH2 (R03857, EC 1.3.8.7). Catalysed by acyl-CoA dehydrogenase: FFM81_000610, FFM81_022465.
10) 2-trans-Dodecenoyl-CoA <=> (S)-3-Hydroxydodecanoyl-CoA. (S)-3-Hydroxydodecanoyl-CoA <=> 2-trans-Dodecenoyl-CoA + H2O (R04170, EC 4.2.1.17). Catalysed by enoyl-CoA hydratase: FFM81_019295; 3-hydroxyacyl-CoA dehydrogenase / enoyl-CoA hydratase / 3-hydroxybutyryl-CoA epimerase: FFM81_018175.
11) (S)-3-Hydroxydodecanoyl-CoA <=> 3-Oxododecanoyl-CoA. (S)-3-Hydroxydodecanoyl-CoA + NAD+ <=> 3-Oxododecanoyl-CoA + NADH + H+ (R04741, EC 1.1.1.35). Catalysed by 3-hydroxyacyl-CoA dehydrogenase / enoyl-CoA hydratase / 3-hydroxybutyryl-CoA epimerase: FFM81_018175.
12) 3-Oxododecanoyl-CoA <=> Decanoyl-CoA + Acetyl-CoA. Reaction R04742. No gene is listed for this step.
13) Decanoyl-CoA => trans-Dec-2-enoyl-CoA. Decanoyl-CoA + FAD <=> trans-Dec-2-enoyl-CoA + FADH2 (R04754, EC 1.3.8.7). Catalysed by acyl-CoA dehydrogenase: FFM81_000610, FFM81_022465.
14) trans-Dec-2-enoyl-CoA <=> (S)-Hydroxydecanoyl-CoA. (S)-Hydroxydecanoyl-CoA <=> trans-Dec-2-enoyl-CoA + H2O (R04744, EC 4.2.1.17). Catalysed by enoyl-CoA hydratase: FFM81_019295; 3-hydroxyacyl-CoA dehydrogenase / enoyl-CoA hydratase / 3-hydroxybutyryl-CoA epimerase: FFM81_018175.
15) (S)-Hydroxydecanoyl-CoA <=> 3-Oxodecanoyl-CoA. Reaction R04743. No gene is listed for this step.
16) 3-Oxodecanoyl-CoA <=> Octanoyl-CoA + Acetyl-CoA. Reaction R03778. No gene is listed for this step.
17) Octanoyl-CoA => trans-Oct-2-enoyl-CoA. Octanoyl-CoA + FAD <=> trans-Oct-2-enoyl-CoA + FADH2 (R03777, EC 1.3.8.7). Catalysed by acyl-CoA dehydrogenase: FFM81_000610, FFM81_022465.
18) trans-Oct-2-enoyl-CoA <=> (S)-3-Hydroxyoctanoyl-CoA. (S)-3-Hydroxyoctanoyl-CoA <=> trans-Oct-2-enoyl-CoA + H2O (R04746, EC 4.2.1.17). Catalysed by enoyl-CoA hydratase: FFM81_019295; 3-hydroxyacyl-CoA dehydrogenase / enoyl-CoA hydratase / 3-hydroxybutyryl-CoA epimerase: FFM81_018175.
19) (S)-3-Hydroxyoctanoyl-CoA <=> 3-Oxooctanoyl-CoA. (S)-3-Hydroxyoctanoyl-CoA + NAD+ <=> 3-Oxooctanoyl-CoA + NADH + H+ (R04745, EC 1.1.1.35). Catalysed by 3-hydroxyacyl-CoA dehydrogenase / enoyl-CoA hydratase / 3-hydroxybutyryl-CoA epimerase: FFM81_018175.
20) 3-Oxooctanoyl-CoA <=> Hexanoyl-CoA + Acetyl-CoA. Reaction R04747. No gene is listed for this step.
21) Hexanoyl-CoA => trans-Hex-2-enoyl-CoA. Hexanoyl-CoA + FAD <=> trans-Hex-2-enoyl-CoA + FADH2 (R04751, EC 1.3.8.1, 1.3.8.7). Catalysed by butyryl-CoA dehydrogenase: FFM81_022670; acyl-CoA dehydrogenase: FFM81_000610, FFM81_022465.
22) trans-Hex-2-enoyl-CoA <=> (S)-Hydroxyhexanoyl-CoA. (S)-Hydroxyhexanoyl-CoA <=> trans-Hex-2-enoyl-CoA + H2O (R04749, EC 4.2.1.17). Catalysed by enoyl-CoA hydratase: FFM81_019295; 3-hydroxyacyl-CoA dehydrogenase / enoyl-CoA hydratase / 3-hydroxybutyryl-CoA epimerase: FFM81_018175.
23) (S)-Hydroxyhexanoyl-CoA <=> 3-Oxohexanoyl-CoA. (S)-Hydroxyhexanoyl-CoA + NAD+ <=> 3-Oxohexanoyl-CoA + NADH + H+ (R04748, EC 1.1.1.35). Catalysed by 3-hydroxyacyl-CoA dehydrogenase / enoyl-CoA hydratase / 3-hydroxybutyryl-CoA epimerase: FFM81_018175.
24) 3-Oxohexanoyl-CoA <=> Butanoyl-CoA + Acetyl-CoA. Acetyl-CoA + Butanoyl-CoA <=> CoA + 3-Oxohexanoyl-CoA (R01177, EC 2.3.1.9). Catalysed by acetyl-CoA C-acetyltransferase: FFM81_000480, FFM81_018185, FFM81_021690, FFM81_022675.
25) Butanoyl-CoA <=> Crotonoyl-CoA. Butanoyl-CoA + FAD <=> FADH2 + Crotonoyl-CoA (R01175, EC 1.3.8.1, 1.3.8.7). Catalysed by butyryl-CoA dehydrogenase: FFM81_022670; acyl-CoA dehydrogenase: FFM81_000610, FFM81_022465.
26) Crotonoyl-CoA <=> (S)-3-Hydroxybutanoyl-CoA. (S)-3-Hydroxybutanoyl-CoA <=> Crotonoyl-CoA + H2O (R03026, EC 4.2.1.17). Catalysed by enoyl-CoA hydratase: FFM81_019295; 3-hydroxyacyl-CoA dehydrogenase / enoyl-CoA hydratase / 3-hydroxybutyryl-CoA epimerase: FFM81_018175.
27) (S)-3-Hydroxybutanoyl-CoA <=> Acetoacetyl-CoA. (S)-3-Hydroxybutanoyl-CoA + NAD+ <=> Acetoacetyl-CoA + NADH + H+ (R01975, EC 1.1.1.35). Catalysed by 3-hydroxyacyl-CoA dehydrogenase / enoyl-CoA hydratase / 3-hydroxybutyryl-CoA epimerase: FFM81_018175.
28) Acetoacetyl-CoA <=> Acetyl-CoA. 2 Acetyl-CoA <=> CoA + Acetoacetyl-CoA (R00238, EC 2.3.1.9). Catalysed by acetyl-CoA C-acetyltransferase: FFM81_000480, FFM81_018185, FFM81_021690, FFM81_022675.

Further reactions
Hexadecanoic acid => Palmitoyl-CoA. ATP + Hexadecanoic acid + CoA <=> AMP + Palmitoyl-CoA + Diphosphate (R01280, EC 6.2.1.3). Catalysed by long-chain-fatty-acid---CoA ligase: FFM81_018590.
Hexadecanoyl-[acp] => 3-Oxostearoyl-[acp]. Hexadecanoyl-[acp] + Malonyl-[acyl-carrier protein] <=> 3-Oxostearoyl-[acp] + Acyl-carrier protein + CO2 (R07762, EC 2.3.1.179, 2.3.1.41). Catalysed by 3-oxoacyl-[acyl-carrier-protein] synthase I: fabB; 3-oxoacyl-[acyl-carrier-protein] synthase II: FFM81_008855, FFM81_008860, fabF.
3-Oxostearoyl-[acp] => (3R)-3-Hydroxyoctadecanoyl-[acyl-carrier protein]. 3-Oxostearoyl-[acp] + NADPH + H+ <=> (3R)-3-Hydroxyoctadecanoyl-[acyl-carrier protein] + NADP+ (R07763, EC 1.1.1.100). Catalysed by 3-oxoacyl-[acyl-carrier protein] reductase: FFM81_001500, FFM81_004335, fabG, FFM81_014495, FFM81_015620, FFM81_021450, FFM81_024885, FFM81_027375, FFM81_027420, FFM81_028870, FFM81_032530.
(3R)-3-Hydroxyoctadecanoyl-[acyl-carrier protein] => (2E)-Octadecenoyl-[acp]. (3R)-3-Hydroxyoctadecanoyl-[acyl-carrier protein] <=> (2E)-Octadecenoyl-[acp] + H2O (R07764, EC 2.3.1.-, 4.2.1.-). Catalysed by 3-hydroxyacyl-[acyl-carrier-protein] dehydratase: FFM81_008850, fabZ.
(2E)-Octadecenoyl-[acp] => Octadecanoyl-[acyl-carrier protein]. (2E)-Octadecenoyl-[acp] + NADH + H+ <=> Octadecanoyl-[acyl-carrier protein] + NAD+ (R07765, EC 1.3.1.9). Catalysed by enoyl-[acyl-carrier protein] reductase I: fabI.

Modules complete in this genome
beta-Oxidation, acyl-CoA synthesis (M00086)
Fatty acid biosynthesis, initiation (M00082)
Fatty acid biosynthesis, elongation (M00083)
